One subsystem of akk_GCF_018847135.1 (Zhangjyfree/fast-mic-manuscript), a genome-scale metabolic model of an organism or community that the file does not name: 7 reactions and 1 gene.

1. Acetamide amidohydrolase, EC 3.5.1.4
   H2O + Acetamide => NH3 + Acetate  (cytosol)
   Genes: NZ_CP072025_1_2440

2. 2-phenylacetamide amidohydrolase, EC 3.5.1.4
   H2O + H+ + 2-Phenylacetamide => NH3 + PACT  (cytosol)
   Genes: NZ_CP072025_1_2440

3. Indole-3-acetamide amidohydrolase, EC 3.5.1.4
   H2O + Indole-3-acetamide => NH3 + Indoleacetate  (cytosol)
   Genes: NZ_CP072025_1_2440

4. 4-Guanidinobutanamide amidohydrolase, EC 3.5.1.4
   H2O + 4-Guanidinobutanamide => NH3 + 4-Guanidinobutanoate  (cytosol)
   Genes: NZ_CP072025_1_2440

5. AMID5, EC 3.5.1.4
   H2O + Acrylamide => NH3 + Acrylate  (cytosol)
   Genes: NZ_CP072025_1_2440

6. Acylamide aminohydrolase, EC 3.5.1.4
   H2O + Benzamide => NH3 + Benzoate  (cytosol)
   Genes: NZ_CP072025_1_2440

7. Monocarboxylic acid amide amidohydrolase, EC 3.5.1.4
   H2O + Monocarboxylic acid amide => NH3 + Carboxylic acid  (cytosol)
   Genes: NZ_CP072025_1_2440

Subsystem: indole-3-acetate biosynthesis IV (bacteria)